AGORA2 Actinomyces oris K20: Exchange/demand reaction
Organism: Actinomyces oris K20
146 reactions and 102 genes.

reaction | equation | compartment | EC | gene rule | PMID
Demand for ATP, Cytosolic | ATP + H2O → ADP + H+ + phosphate | cytosol | - | - | -
DNA replication | → DNA replication | cytosol | - | (g.27961.CDS.119 or g.27961.CDS.1091) and unknown gene and g.27961.CDS.285 and g.27961.CDS.232 and (g.27961.CDS.1277 or g.27961.CDS.515 or g.27961.CDS.848) and g.27961.CDS.323 and unknown genes and g.27961.CDS.2013 and g.27961.CDS.1553 and unknown gene and g.27961.CDS.1801 and g.27961.CDS.26 and unknown genes and g.27961.CDS.1637 and g.27961.CDS.436 and unknown gene and g.27961.CDS.1149 and g.27961.CDS.520 and g.27961.CDS.150 and g.27961.CDS.139 | -
Protein biosynthesis | → Protein biosynthesis | cytosol | - | g.27961.CDS.1561 and g.27961.CDS.158 and g.27961.CDS.1863 and (g.27961.CDS.1562 or g.27961.CDS.1957) and g.27961.CDS.218 and g.27961.CDS.1772 and g.27961.CDS.513 and unknown gene and g.27961.CDS.1632 and g.27961.CDS.582 and g.27961.CDS.2139 and g.27961.CDS.703 and unknown gene and g.27961.CDS.2121 and g.27961.CDS.1600 and g.27961.CDS.1818 and g.27961.CDS.1733 and g.27961.CDS.1994 and g.27961.CDS.983 and g.27961.CDS.1246 and g.27961.CDS.501 and g.27961.CDS.1282 and g.27961.CDS.499 and g.27961.CDS.1558 and g.27961.CDS.1893 and unknown gene and g.27961.CDS.1676 and unknown gene and g.27961.CDS.1702 and g.27961.CDS.2122 and g.27961.CDS.1227 and (g.27961.CDS.1471 or g.27961.CDS.1686) and g.27961.CDS.229 and g.27961.CDS.1487 and g.27961.CDS.1943 and (g.27961.CDS.286 or g.27961.CDS.1843) and g.27961.CDS.420 and (g.27961.CDS.1792 or g.27961.CDS.1214) and g.27961.CDS.943 and g.27961.CDS.1077 and g.27961.CDS.507 and g.27961.CDS.301 and g.27961.CDS.1113 and g.27961.CDS.1309 and unknown gene and g.27961.CDS.393 and g.27961.CDS.346 and g.27961.CDS.1388 and g.27961.CDS.1285 and g.27961.CDS.1867 and g.27961.CDS.396 and g.27961.CDS.1158 and g.27961.CDS.1986 and g.27961.CDS.1475 and g.27961.CDS.284 and unknown genes and g.27961.CDS.1459 and g.27961.CDS.1879 and g.27961.CDS.1439 and g.27961.CDS.1310 and g.27961.CDS.1190 and g.27961.CDS.2027 and g.27961.CDS.1200 and g.27961.CDS.1635 and unknown gene and g.27961.CDS.1108 and g.27961.CDS.1795 and g.27961.CDS.1024 and (g.27961.CDS.1730 or g.27961.CDS.1254) and g.27961.CDS.1871 and g.27961.CDS.1597 and g.27961.CDS.653 and unknown gene and g.27961.CDS.20 and g.27961.CDS.1173 and g.27961.CDS.112 | -
RNA transcription | → RNA transcription | cytosol | - | g.27961.CDS.1729 and g.27961.CDS.1777 and unknown gene and g.27961.CDS.1749 and g.27961.CDS.255 and g.27961.CDS.1520 and g.27961.CDS.1237 and g.27961.CDS.1654 and g.27961.CDS.967 and g.27961.CDS.453 and unknown gene and g.27961.CDS.611 and g.27961.CDS.132 | -
Boundary reactions, cytosol, leaves the system: 5-Methylthio-D-ribose; Hydroquinone; Sodium; L-homocysteine; KDO(2)-lipid IV(A) with laurate; teichuronic acid (GlcA + GalNac, 45 repeating unit).
Boundary reactions, cytosol, both ways: 4,5-dihydroxy-2,3-pentanedione; Produced biomass; Peptidoglycan polymer (n-1 subunits).
Boundary reactions, extracellular space, both ways: meso-2,6-Diaminoheptanedioate; 2-Demethylmenaquinone 8; 4-Aminobenzoate; L-cysteate(1-); Acetate; N-acetyl-D-glucosamine; D-alanine; L-alanine; L-alanyl-L-aspartate; L-alanyl-L-glutamine; L-alanyl-L-glutamate; L-alanylglycine; L-alanyl-L-histidine; L-alanyl-L-leucine; L-alanyl-L-threonine; Allantoin; L-arabinose; Arbutin; L-asparagine; Biotin; butanesulfonate; calcium(2+); Cadmium; L-cysteinylglycine; Choline; Citrate; Chloride; Carbon dioxide; Co2+; cytosine; Cu2+; 2-deoxyadenosine; Gemcitabine; 2,2-Difluorodeoxyuridine; 2-deoxy-D-ribose; ethanesulfonate; Fe2+; Fe3+; Folate; Formate; D-Fructose; Fumarate; D-Galactose; galactitol; D-Glucosamine; D-glucose; Glycine; Glycyl-L-asparagine; Glycyl-L-aspartate; glycine betaine; Glycerol; Gly-Cys; Glycyl-L-glutamine; Glycyl-L-glutamate; Glycylleucine; Glycyl-L-methionine; Glycylphenylalanine; Glycylproline; Glycyl-L-tyrosine; Reduced glutathione; Guanine; proton; Water; hexanesulfonate; Hg2+; L-histidine; Hypoxanthine; L-isoleucine; myo-inositol; Isethionic acid; potassium; D-lactate; L-lactate; Lactulose; L-leucine; L-lysine; Maltose; Maltohexaose; maltotriose; D-Mannose; D-Methionine; L-methionine; L-methionyl-L-alanine; L-Methionine Sulfoxide; magnesium; Mn2+; D-Mannitol; 3-(n-Morpholino)Propanesulfonic Acid; Menaquinone 8; methanesulfonate; Nitrous oxide; Sodium; Nicotinate; Ammonium; Nitric oxide; Nitrite; Nitrate; O2; octadecanoate (n-C18:0); Lead; L-phenylalanine; Protoheme; hydrogenphosphate; (R)-Pantothenate; Diphosphate; L-proline; Pyridoxamine; Pyridoxal; Pyridoxine; Ubiquinone-8; Raffinose; D-ribose; Riboflavin; Salicin; D-glucitol; D-serine; L-serine; Siroheme; sulfate; Succinate; Sucrose; sulfoacetate; Taurine; Thiamin; L-threonine; Thymidine; Trehalose; L-tryptophan; L-tyrosine; uracil; Uridine; L-valine; Zinc.

Genes: g.27961.CDS.119, g.27961.CDS.1091, g.27961.CDS.285, g.27961.CDS.232, g.27961.CDS.1277, g.27961.CDS.515, g.27961.CDS.848, g.27961.CDS.323, g.27961.CDS.2013, g.27961.CDS.1553, g.27961.CDS.1801, g.27961.CDS.26, g.27961.CDS.1637, g.27961.CDS.436, g.27961.CDS.1149, g.27961.CDS.520, g.27961.CDS.150, g.27961.CDS.139, g.27961.CDS.1561, g.27961.CDS.158, g.27961.CDS.1863, g.27961.CDS.1562, g.27961.CDS.1957, g.27961.CDS.218, g.27961.CDS.1772, g.27961.CDS.513, g.27961.CDS.1632, g.27961.CDS.582, g.27961.CDS.2139, g.27961.CDS.703, g.27961.CDS.2121, g.27961.CDS.1600, g.27961.CDS.1818, g.27961.CDS.1733, g.27961.CDS.1994, g.27961.CDS.983, g.27961.CDS.1246, g.27961.CDS.501, g.27961.CDS.1282, g.27961.CDS.499, g.27961.CDS.1558, g.27961.CDS.1893, g.27961.CDS.1676, g.27961.CDS.1702, g.27961.CDS.2122, g.27961.CDS.1227, g.27961.CDS.1471, g.27961.CDS.1686, g.27961.CDS.229, g.27961.CDS.1487, g.27961.CDS.1943, g.27961.CDS.286, g.27961.CDS.1843, g.27961.CDS.420, g.27961.CDS.1792, g.27961.CDS.1214, g.27961.CDS.943, g.27961.CDS.1077, g.27961.CDS.507, g.27961.CDS.301, g.27961.CDS.1113, g.27961.CDS.1309, g.27961.CDS.393, g.27961.CDS.346, g.27961.CDS.1388, g.27961.CDS.1285, g.27961.CDS.1867, g.27961.CDS.396, g.27961.CDS.1158, g.27961.CDS.1986, g.27961.CDS.1475, g.27961.CDS.284, g.27961.CDS.1459, g.27961.CDS.1879, g.27961.CDS.1439, g.27961.CDS.1310, g.27961.CDS.1190, g.27961.CDS.2027, g.27961.CDS.1200, g.27961.CDS.1635, g.27961.CDS.1108, g.27961.CDS.1795, g.27961.CDS.1024, g.27961.CDS.1730, g.27961.CDS.1254, g.27961.CDS.1871, g.27961.CDS.1597, g.27961.CDS.653, g.27961.CDS.20, g.27961.CDS.1173, g.27961.CDS.112, g.27961.CDS.1729, g.27961.CDS.1777, g.27961.CDS.1749, g.27961.CDS.255, g.27961.CDS.1520, g.27961.CDS.1237, g.27961.CDS.1654, g.27961.CDS.967, g.27961.CDS.453, g.27961.CDS.611, g.27961.CDS.132